bg11-EX_photon_e:127.48-EX_fe2_e:6.61eminus05-EX_fe3_e:6.02eminus05-deletion_IsiA_28h_mv_30Context_Model (extrevaro/e-merlin): Exchange and demand reactions
Organism: an organism or community that the file does not name
19 reactions.

Boundary reactions, extracellular space, enters the system: Light.

Boundary reactions, extracellular space, both ways: Calcium; Co2+; H+; H2O; O2; CO2; Nitrate; Potassium; Sulfate; Phosphate; Molybdate; Iron (Fe3+); Fe2+; Sodium; Manganese; Magnesium; Copper; Zinc.